28131.19 (emmamglass/ProbioticsAndWomensHealth): Propanoate metabolism
Organism: Prevotella intermedia
3 reactions and 3 genes.
The model file names no subsystems; reactions are grouped by the subsystem or pathway that their identifiers have in BiGG, VMH, KEGG or MetaCyc, so a group may be only a fragment of its pathway.
Identifiers like pit:PIN17_A0745 are KEGG genes, often of other species, which seem to stand in for this genome's matching genes.

- Propionate + ATP <=> Propionyl phosphate + ADP in the cytosol. ATP:propanoate phosphotransferase (EC 2.7.2.1, 2.7.2.15), encoded by pit:PIN17_A0745.
- Phosphate + Propionyl-CoA <=> CoA + Propionyl phosphate in the cytosol. PTAALT-RXN (EC 2.3.1.-, 2.3.1.222, 2.3.1.8), encoded by pit:PIN17_A0746.
- 2-Oxobutyrate + CoA <=> Formate + Propionyl-CoA in the cytosol. 2-Oxobutanoate formate lyase (EC 2.3.1.-, 2.3.1.54), encoded by pit:PIN17_0386.